Nucleotide metabolism - Candidatus Planktophila lacus
KEGG pathway plan01232
Organism: Candidatus Planktophila lacus (Prokaryotes > Bacteria > Actinomycetota > Planktophila)
Projected from a reference pathway through KEGG orthologs, so not all of it need apply to this organism.
Class: Pathway map

Guanine ribonucleotide biosynthesis, IMP => GDP,GTP (module M00050, complete in this genome)
Step 1: IMP => Xanthosine 5'-phosphate. IMP + NAD+ + H2O <=> Xanthosine 5'-phosphate + NADH + H+ (R01130, EC 1.1.1.205). Catalysed by IMP dehydrogenase: A1s21148_05770, A1s21148_05775.
Step 2: Xanthosine 5'-phosphate => GMP. ATP + Xanthosine 5'-phosphate + Ammonia <=> AMP + Diphosphate + GMP (R01230, EC 6.3.5.2). Catalysed by GMP synthase (glutamine-hydrolysing): A1s21148_05765. Alternatively: ATP + Xanthosine 5'-phosphate + L-Glutamine + H2O <=> AMP + Diphosphate + GMP + L-Glutamate (R01231, EC 6.3.5.2). Catalysed by GMP synthase (glutamine-hydrolysing): A1s21148_05765.
Step 3: GMP <=> GDP. ATP + GMP <=> ADP + GDP (R00332, EC 2.7.4.8). Catalysed by guanylate kinase: A1s21148_03735.
Step 4: GDP <=> GTP. ATP + GDP <=> ADP + GTP (R00330, EC 2.7.4.6). Catalysed by nucleoside-diphosphate kinase: A1s21148_04890.

Pyrimidine ribonucleotide biosynthesis, UMP => UDP/UTP,CDP/CTP (module M00052, complete in this genome)
Step 1: UMP <=> UDP. ATP + UMP <=> ADP + UDP (R00158, EC 2.7.4.22). Catalysed by uridylate kinase: A1s21148_04755.
Step 2: UDP <=> UTP. ATP + UDP <=> ADP + UTP (R00156, EC 2.7.4.6). Catalysed by nucleoside-diphosphate kinase: A1s21148_04890.
Step 3: UTP => CTP. ATP + UTP + Ammonia <=> ADP + Orthophosphate + CTP (R00571, EC 6.3.4.2). Catalysed by CTP synthase: A1s21148_03440. Alternatively: ATP + UTP + L-Glutamine + H2O <=> ADP + Orthophosphate + CTP + L-Glutamate (R00573, EC 6.3.4.2). Catalysed by CTP synthase: A1s21148_03440.
Step 4: CTP <=> CDP. ATP + CDP <=> ADP + CTP (R00570, EC 2.7.4.6). Catalysed by nucleoside-diphosphate kinase: A1s21148_04890.

Adenine ribonucleotide biosynthesis, IMP => ADP,ATP (module M00049, complete in this genome)
Step 1: IMP => N6-(1,2-Dicarboxyethyl)-AMP. GTP + IMP + L-Aspartate <=> GDP + Orthophosphate + N6-(1,2-Dicarboxyethyl)-AMP (R01135, EC 6.3.4.4). Catalysed by adenylosuccinate synthase: A1s21148_06845.
Step 2: N6-(1,2-Dicarboxyethyl)-AMP => AMP. N6-(1,2-Dicarboxyethyl)-AMP <=> Fumarate + AMP (R01083, EC 4.3.2.2). Catalysed by adenylosuccinate lyase: A1s21148_06835.
Step 3: AMP <=> ADP. ATP + AMP <=> 2 ADP (R00127, EC 2.7.4.3). Catalysed by adenylate kinase: A1s21148_05990.
Step 4: ADP <=> ATP. ATP + NDP <=> ADP + Nucleoside triphosphate (R00331, EC 2.7.4.6). Catalysed by nucleoside-diphosphate kinase: A1s21148_04890.

Deoxyribonucleotide biosynthesis, ADP/GDP/CDP/UDP => dATP/dGTP/dCTP/dUTP (module M00053, partly present)
Step 1: ADP => dADP. dADP + Thioredoxin disulfide + H2O <=> Thioredoxin + ADP (R02017, EC 1.17.4.1). Catalysed by ribonucleoside-diphosphate reductase alpha chain: A1s21148_02585.
Step 2: dADP <=> dATP. ATP + dADP <=> ADP + dATP (R01137, EC 2.7.4.6). Catalysed by nucleoside-diphosphate kinase: A1s21148_04890.
Step 3: New starting compound: GDP => dGDP. dGDP + Thioredoxin disulfide + H2O <=> GDP + Thioredoxin (R02019, EC 1.17.4.1). Catalysed by ribonucleoside-diphosphate reductase alpha chain: A1s21148_02585.
Step 4: dGDP <=> dGTP. ATP + dGDP <=> ADP + dGTP (R01857, EC 2.7.4.6). Catalysed by nucleoside-diphosphate kinase: A1s21148_04890.
Step 5: New starting compound: CDP => dCDP. dCDP + Thioredoxin disulfide + H2O <=> Thioredoxin + CDP (R02024, EC 1.17.4.1). Catalysed by ribonucleoside-diphosphate reductase alpha chain: A1s21148_02585.
Step 6: dCDP <=> dCTP. ATP + dCDP <=> ADP + dCTP (R02326, EC 2.7.4.6). Catalysed by nucleoside-diphosphate kinase: A1s21148_04890.
Step 7: New starting compound: UDP <=> dUDP. dUDP + Thioredoxin disulfide + H2O <=> Thioredoxin + UDP (R02018, EC 1.17.4.1). Catalysed by ribonucleoside-diphosphate reductase alpha chain: A1s21148_02585.
Step 8: dUDP <=> dUTP. ATP + dUDP <=> ADP + dUTP (R02331, EC 2.7.4.6). Catalysed by nucleoside-diphosphate kinase: A1s21148_04890.

Pyrimidine deoxyribonucleotide biosynthesis, UDP => dTTP (module M00938, partly present)
Step 1: UDP <=> dUDP. Reaction R02018 (A1s21148_02585), as in step 7 of module M00053.
Step 2: dUDP <=> dUTP. Reaction R02331 (A1s21148_04890), as in step 8 of module M00053.
Step 3: dUTP => dUMP. dUTP + H2O <=> dUMP + Diphosphate (R02100, EC 3.6.1.23). Catalysed by dUTP diphosphatase: A1s21148_04325.
Step 4: dUMP => dTMP. 5,10-Methylenetetrahydrofolate + dUMP + NADPH + H+ <=> Tetrahydrofolate + dTMP + NADP+ (R06613, EC 2.1.1.148). Catalysed by thymidylate synthase (FAD): A1s21148_04600.
Step 5: dTMP => dTDP. ATP + dTMP <=> ADP + dTDP (R02094, EC 2.7.4.9). Catalysed by dTMP kinase: A1s21148_00165.
Step 6: dTDP <=> dTTP. ATP + dTDP <=> ADP + dTTP (R02093, EC 2.7.4.6). Catalysed by nucleoside-diphosphate kinase: A1s21148_04890.

Further reactions
Adenosine => Inosine. Adenosine + H2O <=> Inosine + Ammonia (R01560, EC 3.5.4.4). Catalysed by adenosine deaminase: A1s21148_05635; purine-nucleoside/S-methyl-5'-thioadenosine phosphorylase / adenosine deaminase: A1s21148_02995.
Inosine <=> Hypoxanthine. Inosine + Orthophosphate <=> Hypoxanthine + alpha-D-Ribose 1-phosphate (R01863, EC 2.4.2.1). Catalysed by purine-nucleoside phosphorylase: A1s21148_06125; purine-nucleoside/S-methyl-5'-thioadenosine phosphorylase / adenosine deaminase: A1s21148_02995.
Guanosine <=> Guanine. Guanosine + Orthophosphate <=> Guanine + alpha-D-Ribose 1-phosphate (R02147, EC 2.4.2.1). Catalysed by purine-nucleoside phosphorylase: A1s21148_06125; purine-nucleoside/S-methyl-5'-thioadenosine phosphorylase / adenosine deaminase: A1s21148_02995.
Adenine <=> AMP. AMP + Diphosphate <=> Adenine + 5-Phospho-alpha-D-ribose 1-diphosphate (R00190, EC 2.4.2.7). Catalysed by adenine phosphoribosyltransferase: A1s21148_03635.
Hypoxanthine => IMP. IMP + Diphosphate <=> Hypoxanthine + 5-Phospho-alpha-D-ribose 1-diphosphate (R01132, EC 2.4.2.8). Catalysed by hypoxanthine phosphoribosyltransferase: A1s21148_06625.
dGTP => Deoxyguanosine. dGTP + H2O <=> Deoxyguanosine + Triphosphate (R01856, EC 3.1.5.1). Catalysed by dGTPase: A1s21148_01910.
Deoxyguanosine <=> Guanine. Deoxyguanosine + Orthophosphate <=> Guanine + 2-Deoxy-D-ribose 1-phosphate (R01969, EC 2.4.2.1). Catalysed by purine-nucleoside phosphorylase: A1s21148_06125.
Guanine => GMP. GMP + Diphosphate <=> Guanine + 5-Phospho-alpha-D-ribose 1-diphosphate (R01229, EC 2.4.2.8). Catalysed by hypoxanthine phosphoribosyltransferase: A1s21148_06625.
dGMP <=> dGDP. ATP + dGMP <=> ADP + dGDP (R02090, EC 2.7.4.8). Catalysed by guanylate kinase: A1s21148_03735.
Uracil => UMP. UMP + Diphosphate <=> Uracil + 5-Phospho-alpha-D-ribose 1-diphosphate (R00966, EC 2.4.2.9). Catalysed by uracil phosphoribosyltransferase: A1s21148_06960; pyrimidine operon attenuation protein / uracil phosphoribosyltransferase: A1s21148_03775.
Cytidine => Uridine. Cytidine + H2O <=> Uridine + Ammonia (R01878, EC 3.5.4.5). Catalysed by cytidine deaminase: A1s21148_05645.
dUMP => dUDP. ATP + dUMP <=> ADP + dUDP (R02098, EC 2.7.4.9). Catalysed by dTMP kinase: A1s21148_00165.
Deoxyuridine => dUMP. ATP + Deoxyuridine <=> ADP + dUMP (R02099, EC 2.7.1.21). Catalysed by thymidine kinase: A1s21148_03645.
Deoxycytidine => Deoxyuridine. Deoxycytidine + H2O <=> Deoxyuridine + Ammonia (R02485, EC 3.5.4.5). Catalysed by cytidine deaminase: A1s21148_05645.
dCTP => dUTP. dCTP + H2O <=> dUTP + Ammonia (R02325, EC 3.5.4.13). Catalysed by dCTP deaminase: A1s21148_07290.
Thymidine => dTMP. ATP + Thymidine <=> ADP + dTMP (R01567, EC 2.7.1.21). Catalysed by thymidine kinase: A1s21148_03645.
Thymidine <=> Thymine. Thymidine + Orthophosphate <=> Thymine + 2-Deoxy-D-ribose 1-phosphate (R01570, EC 2.4.2.4). Catalysed by thymidine phosphorylase: A1s21148_05640.
dTTP => dTMP. dTTP + H2O <=> dTMP + Diphosphate (R11323, EC 3.6.1.-). Catalysed by nucleoside triphosphate pyrophosphatase: A1s21148_05605.
Adenosine <=> AMP. ATP + Adenosine <=> ADP + AMP (R00185, EC 2.7.1.20). Catalysed by adenosine kinase: A1s21148_04065.
Adenosine <=> Adenine. Adenosine + Orthophosphate <=> Adenine + alpha-D-Ribose 1-phosphate (R01561, EC 2.4.2.1). Catalysed by purine-nucleoside phosphorylase: A1s21148_06125; purine-nucleoside/S-methyl-5'-thioadenosine phosphorylase / adenosine deaminase: A1s21148_02995.
Xanthine => Xanthosine 5'-phosphate. Xanthosine 5'-phosphate + Diphosphate <=> Xanthine + 5-Phospho-alpha-D-ribose 1-diphosphate (R02142, EC 2.4.2.8). Catalysed by hypoxanthine phosphoribosyltransferase: A1s21148_06625.
Xanthosine <=> Xanthine. Xanthosine + Orthophosphate <=> Xanthine + alpha-D-Ribose 1-phosphate (R02297, EC 2.4.2.1). Catalysed by purine-nucleoside phosphorylase: A1s21148_06125.
UTP => UMP. UTP + H2O <=> UMP + Diphosphate (R00662, EC 3.6.1.-). Catalysed by nucleoside triphosphate pyrophosphatase: A1s21148_05605.
CTP => CMP. CTP + H2O <=> CMP + Diphosphate (R00515, EC 3.6.1.-). Catalysed by nucleoside triphosphate pyrophosphatase: A1s21148_05605.
XTP => Xanthosine 5'-phosphate. XTP + H2O <=> Xanthosine 5'-phosphate + Diphosphate (R02720, EC 3.6.1.66). Catalysed by XTP/dITP diphosphohydrolase: A1s21148_01320.
dIDP <=> dITP. ATP + dIDP <=> ADP + dITP (R03530, EC 2.7.4.6). Catalysed by nucleoside-diphosphate kinase: A1s21148_04890.
dITP => 2'-Deoxyinosine 5'-phosphate. dITP + H2O <=> 2'-Deoxyinosine 5'-phosphate + Diphosphate (R03531, EC 3.6.1.66). Catalysed by XTP/dITP diphosphohydrolase: A1s21148_01320.
Deoxyinosine <=> Hypoxanthine. Deoxyinosine + Orthophosphate <=> Hypoxanthine + 2-Deoxy-D-ribose 1-phosphate (R02748, EC 2.4.2.1). Catalysed by purine-nucleoside phosphorylase: A1s21148_06125.
IDP <=> ITP. ATP + IDP <=> ADP + ITP (R00722, EC 2.7.4.6). Catalysed by nucleoside-diphosphate kinase: A1s21148_04890.
dAMP <=> dADP. ATP + dAMP <=> ADP + dADP (R01547, EC 2.7.4.3). Catalysed by adenylate kinase: A1s21148_05990.
Deoxyadenosine => Deoxyinosine. Deoxyadenosine + H2O <=> Deoxyinosine + Ammonia (R02556, EC 3.5.4.4). Catalysed by adenosine deaminase: A1s21148_05635.
Deoxyadenosine <=> Adenine. Deoxyadenosine + Orthophosphate <=> Adenine + 2-Deoxy-D-ribose 1-phosphate (R02557, EC 2.4.2.1). Catalysed by purine-nucleoside phosphorylase: A1s21148_06125.

Modules complete in this genome
Adenine ribonucleotide biosynthesis, IMP => ADP,ATP (M00049)
Guanine ribonucleotide biosynthesis, IMP => GDP,GTP (M00050)
Pyrimidine ribonucleotide biosynthesis, UMP => UDP/UTP,CDP/CTP (M00052)
